One subsystem of refData_noConstraints (opencobra/cobratoolbox), a genome-scale metabolic model of Homo sapiens: 309 reactions and 33 genes (part 2 of 2).

- Water [cytosol] + ATP [cytosol] + phosphatidylserine [cytosol] -> ADP [cytosol] + proton [cytosol] + hydrogenphosphate [cytosol] + phosphatidylserine [mitochondrion]. phosphatidylserine flippase, encoded by (ATP8A1) or (ATP10A). PMID 10198212, 10856717, 11353404. See PMID: 10856717 - flippase activity no detailed data on which compartment ATP hydrolysis occurs, so for the time being assumed to be cytosolic NJ
- Pyridoxamine 5'-phosphate [cytosol] <-> Pyridoxamine 5'-phosphate [mitochondrion]. Pyridoxamine 5'-phosphate transport via diffusion, mitochondrial, no gene assigned. PMID 6263901, 7174673.
- Pyridoxal 5'-phosphate [cytosol] <-> Pyridoxal 5'-phosphate [mitochondrion]. Pyridoxal 5'-phosphate transport via diffusion, mitochondrial, no gene assigned. PMID 6263901, 7174673.
- Sarcosine [cytosol] -> Sarcosine [mitochondrion]. Sarcosine transport (mitochondrial), no gene assigned.
- thiocyanate [mitochondrion] -> thiocyanate [cytosol]. Thiocyanate transport via diffusion (mitochondrial), no gene assigned. PMID 6351723. thiocyanate is found excreted in urine (PMID: 6351723)  MM
- 5,6,7,8-Tetrahydrofolate [cytosol] <-> 5,6,7,8-Tetrahydrofolate [mitochondrion]. 5,6,7,8-Tetrahydrofolate transport, diffusion, mitochondrial, no gene assigned. PMID 11375437.
- Water [mitochondrion] + Thiamin monophosphate [cytosol] <-> Water [cytosol] + Thiamin monophosphate [mitochondrion]. Thiamine monophosphate transport, mitochondrial, no gene assigned. PMID 12014993, 9755848.
- 2 Water [mitochondrion] + Thiamine diphosphate [cytosol] -> 2 Water [cytosol] + Thiamine diphosphate [mitochondrion]. Thiamine diphosphate transport in via anion antiport, mitochondria, no gene assigned. PMID 12014993.
- proton [cytosol] + Thiamin [cytosol] -> proton [mitochondrion] + Thiamin [mitochondrion]. Thiamine transport in via proton symport, mitochondrial, no gene assigned. PMID 12014993.
- Thymidine [cytosol] <-> Thymidine [mitochondrion]. thymd transport, encoded by SLC29A1. PMID 10722669, 12838422, 14607828.
- Uridine [cytosol] <-> Uridine [mitochondrion]. uridine facilated transport in mitochondria, encoded by SLC29A1. PMID 10722669, 12838422, 14607828.
- L-valine [cytosol] <-> L-valine [mitochondrion]. Valine reversible mitochondrial transport, no gene assigned. PMID 11004451.
- vitamin D2 [mitochondrion] <-> vitamin D2 [cytosol]. Vitamin D2 transport from mitochondria, no gene assigned. I am not sure how vitamin D3 is transported in cytosol based on Vitamins, G.F.M. Ball,2004, Blackwell publishing, 1st ed (book) pg.193 IT
- 26-hydroxycholesterol [endoplasmic reticulum] <-> 26-hydroxycholesterol [mitochondrion]. 27 hydroxy cholesterol transport, no gene assigned. unknown mechanism NJ
- 5beta-cholestane-3alpha,7alpha-diol [cytosol] <-> 5beta-cholestane-3alpha,7alpha-diol [mitochondrion]. lipid, flip-flop intracellular transport, no gene assigned. PMID 12840657. cholesterol precursor, transport by "diffusion" -> actually beleived to be flip-flop mechanism (PMID: 12840657). NJ
- 5beta-cholestane-3alpha,7alpha,12alpha-triol [cytosol] <-> 5beta-cholestane-3alpha,7alpha,12alpha-triol [mitochondrion]. lipid, flip-flop intracellular transport, no gene assigned. PMID 12840657. cholesterol precursor, transport by "diffusion" -> actually beleived to be flip-flop mechanism (PMID: 12840657). NJ
- GTP [cytosol] + GDP [mitochondrion] <-> GDP [cytosol] + GTP [mitochondrion]. Mitochondrial Carrier (MC) TCDB:2.A.29.21.1, encoded by SLC25A6. PMID 11078702.
- Ammonium [cytosol] <-> Ammonium [mitochondrion]. Free diffusion, no gene assigned. PMID 3888072.
- Putrescine [mitochondrion] <-> Putrescine [cytosol]. Active transport, no gene assigned. PMID 1526979.
- Thymine [cytosol] -> Thymine [mitochondrion]. Postulated transport reaction, no gene assigned. PMID 12006583, 1260500, 12838422, 14747464, 16595656, 168203, 17187757, 17279066, 3728675, 6778226, 7419607, 7479738, 8438778.
- 3-Phospho-D-glycerate [mitochondrion] -> 3-Phospho-D-glycerate [cytosol]. Postulated transport reaction, no gene assigned. PMID 4358819.
- Bicarbonate [cytosol] <-> Bicarbonate [mitochondrion]. Free diffusion, no gene assigned. PMID 911815.
- dGMP [mitochondrion] -> dGMP [cytosol]. Facilitated diffusion, no gene assigned. PMID 14770309, 14770310.
- Folate [cytosol] -> Folate [mitochondrion]. Facilitated diffusion, no gene assigned. PMID 14739191, 14977409, 14998787, 16109384, 16171773, 16750224.
- pantetheine [mitochondrion] <-> pantetheine [cytosol]. Facilitated diffusion, no gene assigned. PMID 15975683.
- 5,6-dihydrothymine [mitochondrion] -> 5,6-dihydrothymine [cytosol]. Facilitated diffusion, no gene assigned. PMID 1260500.
- 5beta-cholestane-3alpha,7alpha,26-triol [mitochondrion] <-> 5beta-cholestane-3alpha,7alpha,26-triol [cytosol]. Postulated transport reaction, no gene assigned. PMID 10884298, 6469982.
- 3alpha,7alpha-Dihydroxy-5beta-cholest-24-enoyl-CoA [mitochondrion] <-> 3alpha,7alpha-Dihydroxy-5beta-cholest-24-enoyl-CoA [cytosol]. Postulated transport reaction, no gene assigned. PMID 10884298, 6469982.
- L-tyrosine [cytosol] -> L-tyrosine [mitochondrion]. Vesicular transport, no gene assigned. PMID 10049700, 10574970, 11389679, 11557028, 11564694, 12824232, 12930836, 14574404, 16288981, 911815.
- dTMP [cytosol] <-> dTMP [mitochondrion]. Facilitated diffusion, no gene assigned. PMID 17124168.
- 2 Water + 4alpha-Methylzymosterol -> carbon dioxide + zymosterol in the endoplasmic reticulum. Biosynthesis of steroids Enzyme catalyzed, no gene assigned. PMID 11108725. Closed in the default model.
- Propanoyl-CoA [cytosol] <-> Propanoyl-CoA [mitochondrion]. Postulated transport reaction (EC 6.2.1.3), no gene assigned. PMID 8584017.
- L-alanine [cytosol] -> L-alanine [mitochondrion]. Transport reaction, no gene assigned. PMID 12930836, 16288981, 911815.
- L-serine [cytosol] -> L-serine [mitochondrion]. Transport reaction, no gene assigned. PMID 12930836, 16288981, 911815.
- L-methionine [cytosol] -> L-methionine [mitochondrion]. Transport reaction, no gene assigned. PMID 12930836, 16288981, 911815.
- L-cysteine [cytosol] -> L-cysteine [mitochondrion]. Transport reaction, no gene assigned. PMID 12930836, 16288981, 911815.
- L-threonine [cytosol] -> L-threonine [mitochondrion]. Transport reaction, no gene assigned. PMID 12930836, 16288981, 911815.
- Reduced thioredoxin [cytosol] -> Reduced thioredoxin [mitochondrion]. Active transport, no gene assigned. PMID 12930836, 16288981, 911815.
- Octadecenoyl-CoA (n-C18:1CoA) [cytosol] <-> Octadecenoyl-CoA (n-C18:1CoA) [mitochondrion]. Postulated transport reaction (EC 2.3.1.86), no gene assigned.
- palmitoleyl-CoA(4-) [cytosol] <-> palmitoleyl-CoA(4-) [mitochondrion]. Postulated transport reaction (EC 2.3.1.86), no gene assigned.
- L-2-aminoadipate(1-) [mitochondrion] + L-allysine [cytosol] <-> L-2-aminoadipate(1-) [cytosol] + L-allysine [mitochondrion]. Postulated transport reaction, no gene assigned. PMID 10049700, 10574970, 11389679, 11557028, 11564694, 12824232, 12930836, 14574404, 16288981, 911815.
- butyryl carnitine [cytosol] <-> butyryl carnitine [mitochondrion]. transport of bytyrylcarnitine into mitochondrial matrix, encoded by SLC25A20.
- D-3-Amino-isobutanoate [cytosol] <-> D-3-Amino-isobutanoate [mitochondrion]. transport of 3aib_D into mitochondria, no gene assigned.
- dATP [cytosol] -> dATP [mitochondrion]. transport of dATP into mitochondria, no gene assigned. PMID 16816105, 17403938.
- dCTP [cytosol] -> dCTP [mitochondrion]. transport of dCTP into mitochondria, no gene assigned. PMID 16816105, 17403938.
- dGTP [cytosol] -> dGTP [mitochondrion]. transport of dGTP into mitochondria, no gene assigned. PMID 16816105, 17403938.
- Dihydroxyacetone phosphate [mitochondrion] -> Dihydroxyacetone phosphate [cytosol]. transport of DHAP into cytosol, no gene assigned.
- dTTP [cytosol] -> dTTP [mitochondrion]. transport of dTTP into mitochondria, no gene assigned. PMID 16816105, 17403938.
- Flavin adenine dinucleotide oxidized [cytosol] <-> Flavin adenine dinucleotide oxidized [mitochondrion]. Transport of fad into mitochondria, no gene assigned.
- L-Glutamate 5-semialdehyde [mitochondrion] <-> L-Glutamate 5-semialdehyde [cytosol]. glutamate semi-aldehyde transport, mitochondrial, no gene assigned. added during gap filling. No evidence found for such a reaction.
- Nicotinamide adenine dinucleotide [cytosol] <-> Nicotinamide adenine dinucleotide [mitochondrion]. transport of NAD into mitochondria, no gene assigned.
- Diphosphate [cytosol] <-> Diphosphate [mitochondrion]. diphopshate transporter, mitochondrial, no gene assigned. added during gap-filling.
- Ubiquinol-10 [mitochondrion] <-> Ubiquinol-10 [cytosol]. transport of ubiquinol into cytosol, no gene assigned.
- ubiquinone-10 [cytosol] <-> ubiquinone-10 [mitochondrion]. transport of ubiquinone into mitochondria, no gene assigned.
- 25-Hydroxyvitamin D2 [cytosol] -> 25-Hydroxyvitamin D2 [mitochondrion]. 25-hydroxyvitamin D2 transport in mitochondria, no gene assigned.
- 25-Hydroxyvitamin D2 [mitochondrion] -> 25-Hydroxyvitamin D2 [cytosol]. 25-hydroxyvitamin D2 transport from mitochondria, no gene assigned. is found in blood --> subsequently has to be transported but how? based on Vitamins, G.F.M. Ball,2004, Blackwell publishing, 1st ed (book) pg.193 IT
- calcidiol [cytosol] -> calcidiol [mitochondrion]. 25-hydroxyvitamin D3 transport in mitochondria, no gene assigned.
- calcidiol [mitochondrion] -> calcidiol [cytosol]. 25-hydroxyvitamin D3 transport from mitochondria, no gene assigned. is found in blood --> subsequently has to be transported but how? based on Vitamins, G.F.M. Ball,2004, Blackwell publishing, 1st ed (book) pg.193 IT
- proton [mitochondrion] + L-argininium(1+) [cytosol] <-> proton [cytosol] + L-argininium(1+) [mitochondrion]. arginine mitochondrial transport via ornithine carrier, encoded by (SLC25A2) or (SLC25A15). PMID 14598172.
- proton [cytosol] + L-lysinium(1+) [cytosol] + L-argininium(1+) [mitochondrion] -> proton [mitochondrion] + L-lysinium(1+) [mitochondrion] + L-argininium(1+) [cytosol]. Mitochondrial Carrier (MC) TCDB:2.A.29.19.1, encoded by SLC25A2. PMID 14598172.
- proton [cytosol] + L-lysinium(1+) [mitochondrion] + L-argininium(1+) [cytosol] -> proton [mitochondrion] + L-lysinium(1+) [cytosol] + L-argininium(1+) [mitochondrion]. Mitochondrial Carrier (MC) TCDB:2.A.29.19.1, encoded by SLC25A2. PMID 14598172.
- proton [cytosol] + Ornithine [cytosol] + L-argininium(1+) [mitochondrion] -> proton [mitochondrion] + L-argininium(1+) [cytosol] + Ornithine [mitochondrion]. Mitochondrial Carrier (MC) TCDB:2.A.29.19.1, encoded by SLC25A2. PMID 14598172.
- proton [cytosol] + L-argininium(1+) [cytosol] + Ornithine [mitochondrion] -> proton [mitochondrion] + Ornithine [cytosol] + L-argininium(1+) [mitochondrion]. Mitochondrial Carrier (MC) TCDB:2.A.29.19.1, encoded by SLC25A2. PMID 14598172.
- proton [cytosol] + L-argininium(1+) [mitochondrion] + L-histidine [cytosol] -> proton [mitochondrion] + L-argininium(1+) [cytosol] + L-histidine [mitochondrion]. Mitochondrial Carrier (MC) TCDB:2.A.29.19.1, encoded by SLC25A2. PMID 14598172.
- proton [cytosol] + L-argininium(1+) [cytosol] + L-histidine [mitochondrion] -> proton [mitochondrion] + L-argininium(1+) [mitochondrion] + L-histidine [cytosol]. Mitochondrial Carrier (MC) TCDB:2.A.29.19.1, encoded by SLC25A2. PMID 14598172.
- proton [cytosol] + L-argininium(1+) [mitochondrion] + L-citrulline [cytosol] -> proton [mitochondrion] + L-argininium(1+) [cytosol] + L-citrulline [mitochondrion]. Mitochondrial Carrier (MC) TCDB:2.A.29.19.1, encoded by SLC25A2. PMID 14598172.
- proton [cytosol] + L-argininium(1+) [cytosol] + L-citrulline [mitochondrion] -> proton [mitochondrion] + L-argininium(1+) [mitochondrion] + L-citrulline [cytosol]. Mitochondrial Carrier (MC) TCDB:2.A.29.19.1, encoded by SLC25A2. PMID 14598172.
- L-citrulline [mitochondrion] <-> L-citrulline [cytosol]. citrulline mitochondrial transport via proton antiport, encoded by (SLC25A2) or (SLC25A15). PMID 14598172.
- proton [cytosol] + Ornithine [mitochondrion] + L-citrulline [cytosol] <-> proton [mitochondrion] + Ornithine [cytosol] + L-citrulline [mitochondrion]. ornithine mitochondrial transport exchange with citruline, encoded by (SLC25A15) or (SLC25A2). PMID 14598172. TDV (ornithine carrier)
- proton [cytosol] + L-lysinium(1+) [cytosol] + L-citrulline [mitochondrion] -> proton [mitochondrion] + L-lysinium(1+) [mitochondrion] + L-citrulline [cytosol]. Mitochondrial Carrier (MC) TCDB:2.A.29.19.1, encoded by SLC25A2. PMID 14598172.
- Ornithine [mitochondrion] + L-citrulline [cytosol] -> Ornithine [cytosol] + L-citrulline [mitochondrion]. Mitochondrial Carrier (MC) TCDB:2.A.29.19.1, encoded by SLC25A2. PMID 14770309, 14770310. Closed in the default model.
- proton [cytosol] + Ornithine [cytosol] + L-citrulline [mitochondrion] -> proton [mitochondrion] + Ornithine [mitochondrion] + L-citrulline [cytosol]. Mitochondrial Carrier (MC) TCDB:2.A.29.19.1, encoded by SLC25A2. PMID 14598172.
- proton [cytosol] + L-lysinium(1+) [mitochondrion] + L-citrulline [cytosol] -> proton [mitochondrion] + L-lysinium(1+) [cytosol] + L-citrulline [mitochondrion]. Mitochondrial Carrier (MC) TCDB:2.A.29.19.1, encoded by SLC25A2. PMID 14598172.
- proton [cytosol] + L-citrulline [mitochondrion] + L-histidine [cytosol] -> proton [mitochondrion] + L-citrulline [cytosol] + L-histidine [mitochondrion]. Mitochondrial Carrier (MC) TCDB:2.A.29.19.1, encoded by SLC25A2. PMID 14598172.
- proton [cytosol] + L-citrulline [cytosol] + L-histidine [mitochondrion] -> proton [mitochondrion] + L-citrulline [mitochondrion] + L-histidine [cytosol]. Mitochondrial Carrier (MC) TCDB:2.A.29.19.1, encoded by SLC25A2. PMID 14598172.
- proton [cytosol] + L-histidine [cytosol] -> proton [mitochondrion] + L-histidine [mitochondrion]. Mitochondrial Carrier (MC) TCDB:2.A.29.19.1 (EC 4.2.1.1), encoded by SLC25A2. PMID 10938543, 11493685, 12713833, 12747791, 14640555, 17259996, 17504134, 17826101, 7011879, 7672338.
- proton [cytosol] + L-lysinium(1+) [cytosol] + L-histidine [mitochondrion] -> proton [mitochondrion] + L-lysinium(1+) [mitochondrion] + L-histidine [cytosol]. Mitochondrial Carrier (MC) TCDB:2.A.29.19.1, encoded by SLC25A2. PMID 14598172.
- proton [cytosol] + L-lysinium(1+) [mitochondrion] + L-histidine [cytosol] -> proton [mitochondrion] + L-lysinium(1+) [cytosol] + L-histidine [mitochondrion]. Mitochondrial Carrier (MC) TCDB:2.A.29.19.1, encoded by SLC25A2. PMID 14598172.
- proton [cytosol] + Ornithine [cytosol] + L-histidine [mitochondrion] -> proton [mitochondrion] + Ornithine [mitochondrion] + L-histidine [cytosol]. Mitochondrial Carrier (MC) TCDB:2.A.29.19.1, encoded by SLC25A2. PMID 14598172.
- proton [cytosol] + Ornithine [mitochondrion] + L-histidine [cytosol] -> proton [mitochondrion] + Ornithine [cytosol] + L-histidine [mitochondrion]. Mitochondrial Carrier (MC) TCDB:2.A.29.19.1, encoded by SLC25A2. PMID 14598172.
- proton [cytosol] + L-histidine [mitochondrion] -> proton [mitochondrion] + L-histidine [cytosol]. Mitochondrial Carrier (MC) TCDB:2.A.29.19.1, encoded by SLC25A2. PMID 14598172, 8132483.
- proton [cytosol] + Ornithine [mitochondrion] <-> proton [mitochondrion] + Ornithine [cytosol]. ornithine mitochondrial transport via proton antiport, encoded by (SLC25A2) or (SLC25A15). PMID 14598172.
- proton [cytosol] + Ornithine [cytosol] + L-lysinium(1+) [mitochondrion] -> proton [mitochondrion] + L-lysinium(1+) [cytosol] + Ornithine [mitochondrion]. Mitochondrial Carrier (MC) TCDB:2.A.29.19.1, encoded by SLC25A2. PMID 14598172.
- proton [mitochondrion] + L-lysinium(1+) [cytosol] <-> proton [cytosol] + L-lysinium(1+) [mitochondrion]. Lysine mitochondrial transport via ornithine carrier, encoded by (SLC25A2) or (SLC25A15). PMID 14598172.
- proton [cytosol] + L-lysinium(1+) [cytosol] + Ornithine [mitochondrion] -> proton [mitochondrion] + Ornithine [cytosol] + L-lysinium(1+) [mitochondrion]. Mitochondrial Carrier (MC) TCDB:2.A.29.19.1, encoded by SLC25A2. PMID 14598172.
- L-Carnitine [mitochondrion] -> L-Carnitine [cytosol]. L-carnitine transport out of mitochondria via diffusion, encoded by SLC25A20. PMID 14598172.
- L-Carnitine [cytosol] + palmitoleoyl-Carnitine [mitochondrion] -> L-Carnitine [mitochondrion] + palmitoleoyl-Carnitine [cytosol]. Facilitated diffusion, no gene assigned. PMID 14598172, 1735445, 18406340, 1988962, 2351134, 2355017, 6361812, 7892212, 8132483. Closed in the default model.
- O-acetylcarnitine [cytosol] + L-Carnitine [mitochondrion] -> O-acetylcarnitine [mitochondrion] + L-Carnitine [cytosol]. Mitochondrial Carrier (MC) TCDB:2.A.29.8.3, encoded by SLC25A20. PMID 14598172, 1735445, 18406340, 1988962, 2351134, 2355017, 6361812, 7892212, 8132483.
- L-Carnitine [cytosol] + Malonyl-Carnitin [mitochondrion] -> L-Carnitine [mitochondrion] + Malonyl-Carnitin [cytosol]. Facilitated diffusion, no gene assigned. PMID 14598172, 1735445, 18406340, 1988962, 2351134, 2355017, 6361812, 7892212, 8132483. Closed in the default model.
- L-Carnitine [mitochondrion] + L-Octanoylcarnitine [cytosol] -> L-Carnitine [cytosol] + L-Octanoylcarnitine [mitochondrion]. Mitochondrial Carrier (MC) TCDB:2.A.29.8.3, encoded by SLC25A20. PMID 14598172, 1735445, 18406340, 1988962, 2351134, 2355017, 6361812, 7892212, 8132483.
- L-Carnitine [cytosol] + C20:4 carnitine [peroxisome] -> C20:4 carnitine [cytosol] + L-Carnitine [peroxisome]. Facilitated diffusion, no gene assigned. PMID 14598172, 1735445, 18406340, 1988962, 2351134, 2355017, 6361812, 7892212, 8132483.
- L-Carnitine [mitochondrion] + L-palmitoylcarnitine [cytosol] -> L-Carnitine [cytosol] + L-palmitoylcarnitine [mitochondrion]. Mitochondrial Carrier (MC) TCDB:2.A.29.8.3, encoded by SLC25A20. PMID 14598172, 1735445, 18406340, 1988962, 2351134, 2355017, 6361812, 7892212, 8132483.
- L-Carnitine [mitochondrion] + L-Oleoylcarnitine [cytosol] -> L-Carnitine [cytosol] + L-Oleoylcarnitine [mitochondrion]. Mitochondrial Carrier (MC) TCDB:2.A.29.8.3, encoded by SLC25A20. PMID 14598172, 1735445, 18406340, 1988962, 2351134, 2355017, 6361812, 7892212, 8132483. Closed in the default model.
- L-Carnitine [mitochondrion] + O-Propanoylcarnitine [cytosol] -> L-Carnitine [cytosol] + O-Propanoylcarnitine [mitochondrion]. Mitochondrial Carrier (MC) TCDB:2.A.29.8.3, encoded by SLC25A20. PMID 14598172, 1735445, 18406340, 1988962, 2351134, 2355017, 6361812, 7892212, 8132483.
- L-Carnitine [mitochondrion] + O-Butanoylcarnitine [cytosol] -> L-Carnitine [cytosol] + O-Butanoylcarnitine [mitochondrion]. Mitochondrial Carrier (MC) TCDB:2.A.29.8.3, encoded by SLC25A20. PMID 14598172, 1735445, 18406340, 1988962, 2351134, 2355017, 6361812, 7892212, 8132483. Closed in the default model.
- dADP [cytosol] + dCDP [mitochondrion] -> dCDP [cytosol] + dADP [mitochondrion]. dADP transport via dCDP antiport, encoded by SLC25A19. PMID 11226231.
- dADP [mitochondrion] + dUDP [cytosol] -> dADP [cytosol] + dUDP [mitochondrion]. dUDP transport via dADP antiport, encoded by SLC25A19. PMID 11226231.
- dADP [cytosol] + dGDP [mitochondrion] -> dGDP [cytosol] + dADP [mitochondrion]. dADP transport via dGDP antiport, encoded by SLC25A19. PMID 11226231.
- dADP [mitochondrion] + dTDP [cytosol] -> dADP [cytosol] + dTDP [mitochondrion]. dTDP transport via dADP antiport, encoded by SLC25A19. PMID 11226231.
- ADP [mitochondrion] + dADP [cytosol] -> ADP [cytosol] + dADP [mitochondrion]. dADP transport via ADP antiport, encoded by SLC25A19. PMID 11226231.
- dCDP [cytosol] + dADP [mitochondrion] -> dADP [cytosol] + dCDP [mitochondrion]. dCDP transport via dADP antiport, encoded by SLC25A19. PMID 11226231.
- ATP [mitochondrion] + dADP [cytosol] -> ATP [cytosol] + dADP [mitochondrion]. dADP transport via ATP antiport, encoded by SLC25A19. PMID 11226231.
- dGDP [cytosol] + dADP [mitochondrion] -> dADP [cytosol] + dGDP [mitochondrion]. dGDP transport via dADP antiport, encoded by SLC25A19. PMID 11226231.
- dADP [cytosol] + dUDP [mitochondrion] -> dADP [mitochondrion] + dUDP [cytosol]. dADP transport via dUDP antiport, encoded by SLC25A19. PMID 11226231.
- dADP [mitochondrion] + dUTP [cytosol] -> dADP [cytosol] + dUTP [mitochondrion]. dUTP transport via dADP antiport, encoded by SLC25A19. PMID 11226231.
- dADP [cytosol] + dTDP [mitochondrion] -> dADP [mitochondrion] + dTDP [cytosol]. dADP transport via dTDP antiport, encoded by SLC25A19. PMID 11226231.
- dADP [mitochondrion] + dTTP [cytosol] -> dADP [cytosol] + dTTP [mitochondrion]. dTTP transport via dADP antiport, encoded by SLC25A19. PMID 11226231.
- dCTP [cytosol] + dADP [mitochondrion] -> dADP [cytosol] + dCTP [mitochondrion]. dCTP transport via dADP antiport, encoded by SLC25A19. PMID 11226231.
- dGTP [cytosol] + dADP [mitochondrion] -> dADP [cytosol] + dGTP [mitochondrion]. dGTP transport via dADP antiport, encoded by SLC25A19. PMID 11226231.
- dATP [cytosol] + dADP [mitochondrion] -> dADP [cytosol] + dATP [mitochondrion]. dATP transport via dADP antiport, encoded by SLC25A19. PMID 11226231.
- ATP [mitochondrion] + dTDP [cytosol] -> ATP [cytosol] + dTDP [mitochondrion]. dTDP transport via ATP antiport, encoded by SLC25A19. PMID 11226231.
- dTDP [mitochondrion] + dUDP [cytosol] -> dTDP [cytosol] + dUDP [mitochondrion]. dUDP transport via dTDP antiport, encoded by SLC25A19. PMID 11226231.
- ADP [mitochondrion] + dTDP [cytosol] -> ADP [cytosol] + dTDP [mitochondrion]. dTDP transport via ADP antiport, encoded by SLC25A19. PMID 11226231.
- dCDP [cytosol] + dTDP [mitochondrion] -> dCDP [mitochondrion] + dTDP [cytosol]. dCDP transport via dTDP antiport, encoded by SLC25A19. PMID 11226231.
- dCDP [mitochondrion] + dUDP [cytosol] -> dCDP [cytosol] + dUDP [mitochondrion]. dUDP transport via dCDP antiport, encoded by SLC25A19. PMID 11226231.
- dCDP [cytosol] + dUDP [mitochondrion] -> dCDP [mitochondrion] + dUDP [cytosol]. dCDP transport via dUDP antiport, encoded by SLC25A19. PMID 11226231.
- dCDP [mitochondrion] + dTDP [cytosol] -> dCDP [cytosol] + dTDP [mitochondrion]. dTDP transport via dCDP antiport, encoded by SLC25A19. PMID 11226231.
- dCDP [cytosol] + dGDP [mitochondrion] -> dGDP [cytosol] + dCDP [mitochondrion]. dCDP transport via dGDP antiport, encoded by SLC25A19. PMID 11226231.
- dGDP [cytosol] + dCDP [mitochondrion] -> dCDP [cytosol] + dGDP [mitochondrion]. dGDP transport via dCDP antiport, encoded by SLC25A19. PMID 11226231.
- ADP [mitochondrion] + dCDP [cytosol] -> ADP [cytosol] + dCDP [mitochondrion]. dCDP transport via ADP antiport, encoded by SLC25A19. PMID 11226231.
- dATP [cytosol] + dCDP [mitochondrion] -> dCDP [cytosol] + dATP [mitochondrion]. dATP transport via dCDP antiport, encoded by SLC25A19. PMID 11226231.
- ATP [mitochondrion] + dCDP [cytosol] -> ATP [cytosol] + dCDP [mitochondrion]. dCDP transport via ATP antiport, encoded by SLC25A19. PMID 11226231.
- dCDP [mitochondrion] + dUTP [cytosol] -> dCDP [cytosol] + dUTP [mitochondrion]. dUTP transport via dCDP antiport, encoded by SLC25A19. PMID 11226231.
- dCDP [mitochondrion] + dTTP [cytosol] -> dCDP [cytosol] + dTTP [mitochondrion]. dTTP transport via dCDP antiport, encoded by SLC25A19. PMID 11226231.
- dCTP [cytosol] + dCDP [mitochondrion] -> dCDP [cytosol] + dCTP [mitochondrion]. dCTP transport via dCDP antiport, encoded by SLC25A19. PMID 11226231.
- dGTP [cytosol] + dCDP [mitochondrion] -> dCDP [cytosol] + dGTP [mitochondrion]. dGTP transport via dCDP antiport, encoded by SLC25A19. PMID 11226231.
- dGDP [mitochondrion] + dUDP [cytosol] -> dGDP [cytosol] + dUDP [mitochondrion]. dUDP transport via dGDP antiport, encoded by SLC25A19. PMID 11226231.
- ATP [mitochondrion] + dGDP [cytosol] -> ATP [cytosol] + dGDP [mitochondrion]. dGDP transport via ATP antiport, encoded by SLC25A19. PMID 11226231.
- dGDP [mitochondrion] + dTDP [cytosol] -> dGDP [cytosol] + dTDP [mitochondrion]. dTDP transport via dGTP antiport, encoded by SLC25A19. PMID 11226231.
- dGDP [cytosol] + dUDP [mitochondrion] -> dGDP [mitochondrion] + dUDP [cytosol]. dGDP transport via dUDP antiport, encoded by SLC25A19. PMID 11226231.
- dGDP [mitochondrion] + dUTP [cytosol] -> dGDP [cytosol] + dUTP [mitochondrion]. dUTP transport via dGDP antiport, encoded by SLC25A19. PMID 11226231.
- dGDP [cytosol] + dTDP [mitochondrion] -> dGDP [mitochondrion] + dTDP [cytosol]. dGDP transport via dTDP antiport, encoded by SLC25A19. PMID 11226231.
- dGDP [mitochondrion] + dTTP [cytosol] -> dGDP [cytosol] + dTTP [mitochondrion]. dTTP transport via dGDP antiport, encoded by SLC25A19. PMID 11226231.
- ADP [mitochondrion] + dGDP [cytosol] -> ADP [cytosol] + dGDP [mitochondrion]. Mitochondrial Carrier (MC) TCDB:2.A.29.16.1, encoded by SLC25A19. PMID 14598172.
- dCTP [cytosol] + dGDP [mitochondrion] -> dGDP [cytosol] + dCTP [mitochondrion]. dCTP transport via dGDP antiport, encoded by SLC25A19. PMID 11226231.
- dGTP [cytosol] + dGDP [mitochondrion] -> dGDP [cytosol] + dGTP [mitochondrion]. dGTP transport via dGDP antiport, encoded by SLC25A19. PMID 11226231.
- dATP [cytosol] + dGDP [mitochondrion] -> dGDP [cytosol] + dATP [mitochondrion]. dATP transport via dGDP antiport, encoded by SLC25A19. PMID 11226231.
- dTDP [cytosol] + dUDP [mitochondrion] -> dTDP [mitochondrion] + dUDP [cytosol]. dTDP transport via dUDP antiport, encoded by SLC25A19. PMID 11226231.
- dTDP [mitochondrion] + dUTP [cytosol] -> dTDP [cytosol] + dUTP [mitochondrion]. dUTP transport via dTDP antiport, encoded by SLC25A19. PMID 11226231.
- dTDP [mitochondrion] + dTTP [cytosol] -> dTTP [mitochondrion] + dTDP [cytosol]. dTTP transport via dTDP antiport, encoded by SLC25A19. PMID 11226231.
- dATP [cytosol] + dTDP [mitochondrion] -> dATP [mitochondrion] + dTDP [cytosol]. dATP transport via dTDP antiport, encoded by SLC25A19. PMID 11226231.
- dGTP [cytosol] + dTDP [mitochondrion] -> dGTP [mitochondrion] + dTDP [cytosol]. dGTP transport via dTDP antiport, encoded by SLC25A19. PMID 11226231.
- ADP [mitochondrion] + dUDP [cytosol] -> ADP [cytosol] + dUDP [mitochondrion]. dUDP transport via ADP antiport, encoded by SLC25A19. PMID 11226231.
- dUDP [mitochondrion] + dUTP [cytosol] -> dUDP [cytosol] + dUTP [mitochondrion]. dUTP transport via dUDP antiport, encoded by SLC25A19. PMID 11226231.
- ATP [mitochondrion] + dUDP [cytosol] -> ATP [cytosol] + dUDP [mitochondrion]. dUDP transport via ATP antiport, encoded by SLC25A19. PMID 11226231.
- dUDP [mitochondrion] + dTTP [cytosol] -> dTTP [mitochondrion] + dUDP [cytosol]. dTTP transport via dUDP antiport, encoded by SLC25A19. PMID 11226231.
- dATP [cytosol] + dUDP [mitochondrion] -> dATP [mitochondrion] + dUDP [cytosol]. dATP transport via dUDP antiport, encoded by SLC25A19. PMID 11226231.
- dCTP [cytosol] + dUDP [mitochondrion] -> dCTP [mitochondrion] + dUDP [cytosol]. dCTP transport via dUDP antiport, encoded by SLC25A19. PMID 11226231.
- dGTP [cytosol] + dUDP [mitochondrion] -> dGTP [mitochondrion] + dUDP [cytosol]. dGTP transport via dUDP antiport, encoded by SLC25A19. PMID 11226231.
- Glycerol 3-phosphate [cytosol] -> Glycerol 3-phosphate [mitochondrion]. glycerol-3-phosphate shuttle, no gene assigned.
- Glycerol 3-phosphate [mitochondrion] <-> Glycerol 3-phosphate [cytosol]. glycerol-3-phopshate transport, cytoplasm, no gene assigned. added during gap filling. No evidence found for such a reaction.
- hydrogenphosphate [mitochondrion] + Glycerol 3-phosphate [cytosol] -> hydrogenphosphate [cytosol] + Glycerol 3-phosphate [mitochondrion]. Major Facilitator(MFS) TCDB:2.A.1.4.7, encoded by SLC37A1. PMID 12811562.
- calciol [mitochondrion] -> calciol [cytosol]. Vitamin D3 transport from mitochondria, no gene assigned. I am not sure how vitamin D3 is transported in cytosol based on Vitamins, G.F.M. Ball,2004, Blackwell publishing, 1st ed (book) pg.193 IT
- calciol [cytosol] -> calciol [mitochondrion]. Vitamin D3 transport in mitochondria, no gene assigned. I am not sure how vitamin D3 is transported from cytosol in mitochondria based on Vitamins, G.F.M. Ball,2004, Blackwell publishing, 1st ed (book) pg.193 IT
- proton [cytosol] + 2-Oxobutanoate [cytosol] -> proton [mitochondrion] + 2-Oxobutanoate [mitochondrion]. TCDB:2.A.1.13.5 TCDB:2.A.1.13.1, encoded by SLC16A7 or SLC16A1. PMID 12107270, 12739169, 12829793, 17245649, 18375207, 8476015, 8557697, 9786900.
- proton [cytosol] + 2-Oxobutanoate [mitochondrion] -> proton [mitochondrion] + 2-Oxobutanoate [cytosol]. TCDB:2.A.1.13.5 TCDB:2.A.1.13.1, encoded by SLC16A7 or SLC16A1. PMID 17603022, 6240978, 7876265.
- proton [cytosol] + L-phenylalanine [cytosol] -> proton [mitochondrion] + L-phenylalanine [mitochondrion]. Transport reaction, no gene assigned. PMID 17603022, 6240978, 7876265.
- proton [cytosol] + L-phenylalanine [mitochondrion] -> proton [mitochondrion] + L-phenylalanine [cytosol]. Transport reaction, no gene assigned. PMID 17603022, 6240978, 7876265.

Subsystem: Transport, mitochondrial